Two-component system - Thalassotalea sp. PS06
KEGG pathway thap02020
Organism: Thalassotalea sp. PS06 (Prokaryotes > Bacteria > other Gammaproteobacteria > Thalassotalea)
Projected from a reference pathway through KEGG orthologs, so not all of it need apply to this organism.
Class: Environmental Information Processing > Signal transduction

Interactions and regulation (reference wiring, genes placed by orthology):
  Key: -> activation, -| inhibition, => induced expression, =| repressed expression, --- binding, -+- dissociation, ..> indirect effect, -/- lost interaction, ... state change.
  Orthophosphate is linked to phoR (relation type not given)
  phoR -> phoB; FNC98_09880 [phoB1] (phosphorylation)
  phoB => FNC98_07715 [ALP]
  FNC98_09880 [phoB1] => FNC98_07715 [ALP]
  Potassium cation is linked to envZ (relation type not given)
  envZ -> ompR (phosphorylation)
  D-Glucose is linked to FNC98_05885 [rcsF] (relation type not given)
  csrA => barA
  barA -> uvrY (phosphorylation)
  glnD -> FNC98_12190 [glnB]
  FNC98_12190 [glnB] -> FNC98_14460 [glnL]
  FNC98_14460 [glnL] -> FNC98_14465 [glnG] (phosphorylation)
  FNC98_14465 [glnG] => FNC98_01195 [glnA]/FNC98_14450 [glnA]
  Nitrogen is linked to FNC98_14460 [glnL] (relation type not given)
  FNC98_02410 [rpoN] => FNC98_02755 [pilA]
  FNC98_02410 [rpoN] => FNC98_10925 [flrB]
  FNC98_10925 [flrB] -> FNC98_10920 [flrC] (phosphorylation)

Genes:
  phoR (FNC98_04985): phosphate regulon sensor histidine kinase PhoR [K07636; EC 2.7.13.3]
  phoB (FNC98_04980): phosphate regulon transcriptional regulatory protein PhoB [K07657]
  FNC98_09880: response regulator transcription factor [K07658]
  FNC98_07715: alkaline phosphatase [K01077; EC 3.1.3.1]
  pstS (FNC98_04970): phosphate ABC transporter substrate-binding protein PstS family protein [K02040]
  envZ (FNC98_00820): two-component system sensor histidine kinase EnvZ [K07638; EC 2.7.13.3]
  ompR (FNC98_00815): two-component system response regulator OmpR [K07659]
  FNC98_00770: HAMP domain-containing protein [K07640; EC 2.7.13.3]
  FNC98_10275: response regulator transcription factor [K07661]
  FNC98_16540: efflux RND transporter periplasmic adaptor subunit [K07798]
  FNC98_16535: efflux RND transporter permease subunit [K07787]
  arcA (FNC98_14155): two-component system response regulator ArcA [K07773]
  FNC98_15365: heme A synthase [K02259; EC 1.17.99.9]
  dnaA (FNC98_00005): chromosomal replication initiator protein DnaA [K02313]
  pdsS (FNC98_03235): proteobacterial dedicated sortase system histidine kinase [K14980; EC 2.7.13.3]
  FNC98_10325: M15 family metallopeptidase [K08641; EC 3.4.13.22]
  FNC98_15535: CoA ester lyase [K01644; EC 4.1.3.34]
  FNC98_15540: aldolase [K01644; EC 4.1.3.34]
  FNC98_13320: NAD-dependent malic enzyme [K00027; EC 1.1.1.38]
  FNC98_07375: ATP-binding cassette domain-containing protein [K09697; EC 7.2.2.4]
  FNC98_07380: ABC transporter permease [K09696]
  FNC98_05885: rcsF protein [K06080]
  barA (FNC98_12055): two-component sensor histidine kinase BarA [K07678; EC 2.7.13.3]
  uvrY (FNC98_08585): UvrY/SirA/GacA family response regulator transcription factor [K07689]
  csrA (FNC98_04515): carbon storage regulator CsrA [K03563]
  FNC98_12410: Flp family type IVb pilin [K02651]
  cpaB (FNC98_12395): Flp pilus assembly protein CpaB [K02279]
  FNC98_12390: type II and III secretion system protein family protein [K02280]
  FNC98_12365: AAA family ATPase [K02282]
  FNC98_12360: CpaF family protein [K02283; EC 7.4.2.8]
  FNC98_12355: pilus assembly protein TadB [K12510]
  FNC98_12350: type II secretion system F family protein [K12511]
  glnD (FNC98_10570): [protein-PII] uridylyltransferase [K00990; EC 2.7.7.59]
  FNC98_12190: P-II family nitrogen regulator [K04751]
  FNC98_14460: nitrogen regulation protein NR(II) [K07708; EC 2.7.13.3]
  FNC98_14465: nitrogen regulation protein NR(I) [K07712]
  FNC98_01195: glutamine synthetase [K01915; EC 6.3.1.2]
  FNC98_14450: glutamate--ammonia ligase [K01915; EC 6.3.1.2]
  FNC98_05255: acetyl-CoA C-acyltransferase [K00626; EC 2.3.1.9]
  FNC98_02410: RNA polymerase factor sigma-54 [K03092]
  FNC98_02755: prepilin-type N-terminal cleavage/methylation domain-containing protein [K02650]
  FNC98_04670: ABC transporter substrate-binding protein [K11688]
  FNC98_04660: TRAP transporter small permease subunit [K11689]
  FNC98_04665: TRAP transporter large permease subunit [K11690]
  FNC98_10925: HAMP domain-containing histidine kinase [K10942; EC 2.7.13.3]
  FNC98_10920: sigma-54-dependent Fis family transcriptional regulator [K10943]
  petA (FNC98_02520): ubiquinol-cytochrome c reductase iron-sulfur subunit [K00411; EC 7.1.1.8]
  FNC98_02525: cytochrome bc complex cytochrome b subunit [K00412]
  FNC98_02530: cytochrome c1 [K00413]
  ccoN (FNC98_07545): cytochrome-c oxidase, cbb3-type subunit I [K00404; EC 7.1.1.9]
  ccoO (FNC98_07540): cytochrome-c oxidase, cbb3-type subunit II [K00405]
  FNC98_07535: CcoQ/FixQ family Cbb3-type cytochrome c oxidase assembly chaperone [K00407]
  ccoP (FNC98_07530): cytochrome-c oxidase, cbb3-type subunit III [K00406]
  tolC (FNC98_13470): outer membrane channel protein TolC [K12340]
  FNC98_00590: sugar ABC transporter substrate-binding protein [K01991]
  FNC98_11760: hypothetical protein [K01991]
  FNC98_07835: low molecular weight phosphotyrosine protein phosphatase [K25307; EC 3.1.3.48]
  FNC98_11755: low molecular weight phosphotyrosine protein phosphatase [K25307; EC 3.1.3.48]
  FNC98_11950: polysaccharide biosynthesis tyrosine autokinase [K16692; EC 2.7.10.3]
  FNC98_05890: response regulator [K20973; EC 2.7.13.3]
  FNC98_01225: trypsin-like peptidase domain-containing protein
